One subsystem of KBase model GCF_000240075.2, a genome-scale metabolic model of Flavobacterium columnare ATCC 49512: 8 reactions and 8 genes.
The model file names no subsystems; reactions are grouped by the subsystem or pathway that their identifiers have in BiGG, VMH, KEGG or MetaCyc, so a group may be only a fragment of its pathway.

- H2O + L-Cysteine <-> NH3 + Pyruvate + H+ + H2S in the cytosol. L-Cysteine hydrogen-sulfide-lyase (deaminating; pyruvate-forming) (EC 4.1.99.1, 4.4.1.1, 4.4.1.28), encoded by FCOL_RS13435.
- H2O + S-Adenosyl-homocysteine <-> Homocysteine + Adenosine in the cytosol. S-Adenosyl-L-homocysteine hydrolase (EC 3.3.1.1), encoded by FCOL_RS13800.
- Homocysteine + 5-Methyltetrahydrofolate <-> L-Methionine + Tetrahydrofolate in the cytosol. 5-Methyltetrahydrofolate:L-homocysteine S-methyltransferase (EC 2.1.1.13), encoded by FCOL_RS04120 and FCOL_RS04125.
- H2O + ATP + L-Methionine -> Phosphate + PPi + S-Adenosyl-L-methionine + H+ in the cytosol. ATP:L-methionine S-adenosyltransferase (EC 2.5.1.6), encoded by FCOL_RS04195.
- H2O + L-Methionine + trdox <-> L-Methionine S-oxide + trdrd in the cytosol. L-methionine:oxidized-thioredoxin S-oxidoreductase (EC 1.8.4.13, 1.8.4.14), encoded by FCOL_RS05850 and FCOL_RS00795.
- L-Cysteine + O-Acetyl-L-homoserine <-> Acetate + H+ + Cystathionine in the cytosol. O-Acetyl-L-homoserine succinate-lyase (adding cysteine) (EC 2.5.1.48), encoded by FCOL_RS04180.
- Succinyl-CoA + L-Homoserine -> CoA + O-Succinyl-L-homoserine in the cytosol. Succinyl-CoA:L-homoserine O-succinyltransferase (EC 2.3.1.46), no gene assigned.
- H2O + O-Succinyl-L-homoserine -> NH3 + Succinate + H+ + 2-Oxobutyrate in the cytosol. O-Succinyl-L-homoserine succinate-lyase (deaminating; 2-oxobutanoate-forming) (EC 2.5.1.48, 4.3.1.-), encoded by FCOL_RS04180.

Genes: FCOL_RS13435, FCOL_RS04195, FCOL_RS04180, FCOL_RS05850, FCOL_RS00795, FCOL_RS04120, FCOL_RS04125, FCOL_RS13800

Subsystem: Cysteine and methionine metabolism